Organism: Saccharomyces cerevisiae
Category: Metabolite Pathway / Metabolic

## Summary
The biosynthesis of cardiolipin (CL) begins in the endoplasmic reticulum. Glycerone phosphate interacts with an NADPH resulting in the release of NADP and glycerol 3-phosphate. Glycerol 3-phosphate reacts with glycerol-3-phosphate O-acyltransferase resulting in the release of 1-acyl-sn-glycerol 3-phosphate (lysophosphatidic acid or LysoPA). The resulting compound reacts with an acyl-CoA via lysophosphatidate acyltransferase, resulting in the release of a phosphatidic acid (PA or 1,2-diacyl-sn-glycerol 3-phosphate). Phosphatidic acid is transported to the mitochondrial outer membrane. Once in, it gets transported into the mitochondrial inner membrane. The phosphatidic acid reacts with cytidine triphosphate through a phosphatidate cytidyltransferase resulting in the release of a CDP-diacylglycerol (CDP-DG). The resulting compound reacts with a glycerol 3-phosphate through a CDP-diacylglycerol-glycerol-3-phosphate 3-phosphatidyltransferase resulting in the release of cytidine monophosphate and phosphatidylglycerophosphate (PGP). PGP reacts with phosphatidylglycerophosphatase GEP4 resulting in the release of phosphatidylglycerol (PG). PG reacts with a CDP-DG through a cardiolipin synthase resulting in the release of CL and cytidine monophosphate. Cardiolipin remodelling begins with the removal of an acyl chain to form 1-monolysocardiolipin (1-MLCL) via the lipase Cld1p. This is followed by the enzyme Taz1p transferring an acyl chain from a phospholipid (e.g. phosphatidylcholine) to reform cardiolipin.

## Proteins
Glycerol-3-phosphate O-acyltransferase 2 (GPT2, P36148); Glycerol-3-phosphate O-acyltransferase 1 (SCT1, P32784); acyl-CoA:lyso-phospholipid acyltransferase (ALE1, Q08548); Probable 1-acyl-sn-glycerol-3-phosphate acyltransferase (SLC1, P33333); Lipase 4 (TGL4, P36165); Lysophosphatidic acid:oleoyl-CoA acyltransferase 1 (LOA1, Q06508); Lipase 5 (TGL5, Q12043); CDP-diacylglycerol--glycerol-3-phosphate 3-phosphatidyltransferase (PGS1, P25578); Phosphatidate cytidylyltransferase, mitochondrial (TAM41, P53230); Phosphatidylglycerophosphatase GEP4, mitochondrial (GEP4, P38812); Protein UPS1, mitochondrial (UPS1, Q05776); Mitochondrial distribution and morphology protein 34 (MDM34, P53083); Phosphatidate cytidylyltransferase (CDS1, P38221); Mitochondrial distribution and morphology protein 35 (MDM35, O60200); Maintenance of mitochondrial morphology protein 1 (MMM1, P41800); Mitochondrial distribution and morphology protein 10 (MDM10, P18409); Mitochondrial distribution and morphology protein 12 (MDM12, Q92328); Cardiolipin synthase (CMP-forming) (CRD1, Q07560); lipase Cldp1 (CENPK1137D_3078, N1P9W4); transacylase Taz1p (CENPK1137D_1833, N1NWI7)

## Metabolites
(2E)-Hexadecenoyl-CoA; 1-MLCL(0:0/16:0/16:0/16:0); 1-palmitoylglycerol 3-phosphate; 2-MLCL(12:0/14:1(9Z)/20:1(11Z)/0:0); CDP-DG(12:0/14:1(9Z)); CDP-DG(20:1(11Z)/22:0); CL(12:0/14:1(9Z)/20:1(11Z)/22:0); Coenzyme A; Cytidine monophosphate; Cytidine triphosphate; Glycerol 3-phosphate; Glycerone phosphate; Hydrogen Ion; NADP; NADPH; PA(12:0/14:1(9Z)); PG(16:0/16:0); PGP(16:0/16:0); Palmityl-CoA; Phosphate; Pyrophosphate; Water

## Reactions and transport
1. Hydrogen Ion + Glycerone phosphate + NADPH => NADP + Glycerol 3-phosphate
2. (2E)-Hexadecenoyl-CoA + Glycerol 3-phosphate => Coenzyme A + 1-palmitoylglycerol 3-phosphate; catalysed by Glycerol-3-phosphate O-acyltransferase (GPT2, SCT1)
3. Palmityl-CoA + 1-palmitoylglycerol 3-phosphate => Coenzyme A + PA(12:0/14:1(9Z)); catalysed by oleoyl-CoA: lysophosphatidate acyltransferase (LOA1, ALE1, TGL4, SLC1, TGL5)
4. Transport: PA(12:0/14:1(9Z)) [Mitochondrial Outer Membrane] => PA(12:0/14:1(9Z)) [Inner Membrane]; transporter: Ups1/Mdm35p heterodimer (UPS1, MDM35)
5. Transport: PA(12:0/14:1(9Z)) [Endoplasmic Reticulum] => PA(12:0/14:1(9Z)) [Mitochondrial Outer Membrane]; transporter: ERMES COMPLEX (MMM1, MDM12, MDM10, MDM34)
6. PA(12:0/14:1(9Z)) + Cytidine triphosphate + Hydrogen Ion => CDP-DG(12:0/14:1(9Z)) + Pyrophosphate; catalysed by Phosphatidate cytidylyltransferase (CDS1, TAM41); EC 2.7.7.41
7. CDP-DG(12:0/14:1(9Z)) + Glycerol 3-phosphate => Cytidine monophosphate + PGP(16:0/16:0) + Hydrogen Ion; catalysed by CDP-diacylglycerol--glycerol-3-phosphate 3-phosphatidyltransferase (PGS1); EC 2.7.8.5
8. Water + PGP(16:0/16:0) => PG(16:0/16:0) + Phosphate; catalysed by Phosphatidylglycerophosphatase GEP4, mitochondrial (GEP4); EC 3.1.3.27
9. PG(16:0/16:0) + CDP-DG(20:1(11Z)/22:0) => Cytidine monophosphate + Hydrogen Ion + CL(12:0/14:1(9Z)/20:1(11Z)/22:0); catalysed by Cardiolipin synthase (CMP-forming) (CRD1); EC 2.7.8.41
10. CL(12:0/14:1(9Z)/20:1(11Z)/22:0) => CL(12:0/14:1(9Z)/20:1(11Z)/22:0) (the change is not specified)
11. CL(12:0/14:1(9Z)/20:1(11Z)/22:0) => 1-MLCL(0:0/16:0/16:0/16:0); catalysed by lipase Cldp1 (CENPK1137D_3078)
12. 1-MLCL(0:0/16:0/16:0/16:0) => 2-MLCL(12:0/14:1(9Z)/20:1(11Z)/0:0)
13. 2-MLCL(12:0/14:1(9Z)/20:1(11Z)/0:0) => 2-MLCL(12:0/14:1(9Z)/20:1(11Z)/0:0) (the change is not specified)
14. 2-MLCL(12:0/14:1(9Z)/20:1(11Z)/0:0) => CL(12:0/14:1(9Z)/20:1(11Z)/22:0); catalysed by transacylase Taz1p (CENPK1137D_1833)

## References
PMID 8196651, PMID 7961476, PMID 15210723, PMID 7476212, PMID 8789261, PMID 9169874, PMID 11544256, PMID 8196765, PMID 24374639, PMID 7608137, PMID 1332308, PMID 8972579, PMID 8203164

Pathway: Cardiolipin Biosynthesis CL(12:0/14:1(9Z)/20:1(11Z)/22:0) (SMP0005964, PW006762)